workspaceFinalTests12thSep (franciscozorrilla/Chalmers-iGEM2018): Beta oxidation of unsaturated fatty acids (n-9) (mitochondrial)
Organism: an organism or community that the file does not name
5 reactions.

- (13Z)-docosenoyl-CoA + FAD => FADH2 + trans,cis-2,13-docosadienoyl-CoA in the system. Medium-Chain Acyl Coenzyme A Dehydrogenase (EC 1.3.8.7, 1.3.8.8, 1.3.8.9), no gene assigned.
- (11Z)-eicosenoyl-CoA + FAD => FADH2 + trans,cis-2,11-eicosadienoyl-CoA in the system. Medium-Chain Acyl Coenzyme A Dehydrogenase (EC 1.3.8.7, 1.3.8.8, 1.3.8.9), no gene assigned.
- FAD + oleoyl-CoA => FADH2 + trans,cis-octadeca-2,9-dienoyl-CoA in the system. HMR_3226 (EC 1.3.8.7, 1.3.8.8, 1.3.8.9), no gene assigned.
- 7-hexadecenoyl-CoA + FAD => FADH2 + trans,cis-hexadeca-2,7-dienoyl-CoA in the system. Medium-Chain Acyl Coenzyme A Dehydrogenase (EC 1.3.8.7, 1.3.8.8, 1.3.8.9), no gene assigned.
- 5-tetradecenoyl-CoA + FAD => FADH2 + trans,cis-myristo-2,5-dienoyl-CoA in the system. Medium-Chain Acyl Coenzyme A Dehydrogenase (EC 1.3.8.7, 1.3.8.8, 1.3.8.9), no gene assigned.